One subsystem of AGORA 1.03 Rhodococcus rhodochrous ATCC 21198, a genome-scale metabolic model of Rhodococcus rhodochrous ATCC 21198: 9 reactions and 8 genes.

1. glutamate-1-semialdehyde aminotransferase, EC 5.4.3.8
   L-Glutamate 1-semialdehyde <-> 5-Amino-4-oxopentanoate  (cytosol)
   Genes: g.214743.CDS.5644

2. Porphobilinogen Synthase, EC 4.2.1.24
   2 5-Amino-4-oxopentanoate -> 2 Water + proton + Porphobilinogen  (cytosol)
   Genes: g.214743.CDS.5554

3. Hydroxymethylbilane Synthase, EC 2.5.1.61, 4.3.1.8
   Water + 4 Porphobilinogen -> Hydroxymethylbilane + 4 Ammonium  (cytosol)
   Genes: g.214743.CDS.5102

4. Uroporphyrinogen-Iii Synthase, EC 4.2.1.75
   Hydroxymethylbilane -> Water + Uroporphyrinogen III  (cytosol)
   Genes: g.214743.CDS.5231

5. Uroporphyrinogen Decarboxylase (Uroporphyrinogen Iii), EC 4.1.1.37
   4 proton + Uroporphyrinogen III -> 4 carbon dioxide + Coproporphyrinogen III  (cytosol)
   Genes: g.214743.CDS.1442

6. protoporphyrin hydrolase
   3 O2 + 2 Protoporphyrinogen IX -> 6 Water + 2 Protoporphyrin  (cytosol)
   Genes: g.214743.CDS.1306

7. Ferrochelatase, Cytosol
   Fe2+ + Protoporphyrin -> 2 proton + Protoheme  (cytosol)
   Genes: g.214743.CDS.2402

8. Heme O synthase, EC 2.5.1.-
   Farnesyl diphosphate + Water + Protoheme -> Heme O + Diphosphate  (cytosol)
   Genes: g.214743.CDS.4612

9. uroporphyrinogen decarboxylase (uroporphyrinogen I)
   UroporphyrinogenI + 4 proton -> 4 carbon dioxide + Coproporphyrinogen I  (cytosol)
   Genes: g.214743.CDS.1442

Genes: g.214743.CDS.2402, g.214743.CDS.5644, g.214743.CDS.4612, g.214743.CDS.5102, g.214743.CDS.5554, g.214743.CDS.1306, g.214743.CDS.5231, g.214743.CDS.1442

Subsystem: Heme synthesis